One subsystem of AGORA 1.03 Prevotella albensis DSM 11370, a genome-scale metabolic model of Prevotella albensis DSM 11370: 27 reactions and 15 genes.

1. Cobinamide adenyltransferase, EC 2.5.1.17
   ATP + Cobinamide + H+ <=> Adenosyl cobinamide + triphosphate(5-)  (cytosol)
   Genes: g.207235.CDS.1863

2. Adenosyl cobinamide kinase, EC 2.7.1.156
   Adenosyl cobinamide + ATP => Adenosyl cobinamide phosphate + ADP + H+  (cytosol)
   Genes: g.207235.CDS.1659 or g.207235.CDS.1147

3. Adenosyl cobinamide phosphate guanyltransferase, EC 2.7.7.62
   Adenosyl cobinamide phosphate + GTP + H+ => Adenosine-GDP-cobinamide + Diphosphate  (cytosol)
   Genes: g.207235.CDS.1659

4. Adenosylcobalamin 5-phosphate synthase, EC 2.7.8.26
   Adenosine-GDP-cobinamide + N1-(alpha-D-ribosyl)-5,6-dimethylbenzimidazole => Adenosylcobalamin + GMP + H+  (cytosol)
   Genes: g.207235.CDS.1356

5. Adenosyl cobinamide kinase (GTP)
   Adenosyl cobinamide + GTP => Adenosyl cobinamide phosphate + GDP + H+  (cytosol)
   Genes: g.207235.CDS.1659 or g.207235.CDS.1147

6. precorrin-2 C20-methyltransferase, EC 2.1.1.151
   S-Adenosyl-L-methionine + cobalt-precorrin 2 => S-Adenosyl-L-homocysteine + cobalt-precorrin 3 + H+  (cytosol)
   Genes: g.207235.CDS.1196

7. precorrin-3B C17-methyltransferase, EC 2.1.1.131
   S-Adenosyl-L-methionine + cobalt-precorrin 3 => S-Adenosyl-L-homocysteine + cobalt-precorrin 4  (cytosol)
   Genes: g.207235.CDS.1

8. precorrin-4 C11-methyltransferase, EC 2.1.1.133
   S-Adenosyl-L-methionine + cobalt-precorrin 4 => S-Adenosyl-L-homocysteine + cobalt-precorrin 5 + H+  (cytosol)
   Genes: g.207235.CDS.669

9. Precorrin-5 C1-methyltransferase, step 1
   cobalt-precorrin 5 + H2O => acetaldehyde + Cobalt-precorrin-5b + H+  (cytosol)
   Genes: g.207235.CDS.669

10. Precorrin-5 C1-methyltransferase, step 2
   S-Adenosyl-L-methionine + Cobalt-precorrin-5b => S-Adenosyl-L-homocysteine + cobalt-precorrin 6  (cytosol)
   Genes: g.207235.CDS.543

11. precorrin-6A reductase, EC 1.3.1.54
   cobalt-precorrin 6 + H+ + NADPH => cobalt-dihydro-precorrin 6 + NADP+  (cytosol)
   Genes: g.207235.CDS.543

12. precorrin-6Y C5,15-methyltransferase (decarboxylating), EC 2.1.1.132
   2 S-Adenosyl-L-methionine + cobalt-dihydro-precorrin 6 => 2 S-Adenosyl-L-homocysteine + CO2 + cobalt-precorrin 8 + H+  (cytosol)
   Genes: g.207235.CDS.407

13. precorrin-8X methylmutase, EC 5.4.99.60
   cobalt-precorrin 8 <=> Cobyrinate  (cytosol)
   Genes: g.207235.CDS.1 or g.207235.CDS.1261

14. Cob(II)yrinate a,c-diamide synthase (glutamine-hydrolysing)
   2 ATP + Cobyrinate + 2 L-glutamine + H2O => 2 ADP + Cob(II)yrinate a,c diamide + 2 L-glutamate(1-) + H+ + Diphosphate  (cytosol)
   Genes: g.207235.CDS.804

15. cob(I)yrinic acid a,c-diamide adenosyltransferase, EC 2.5.1.17
   ATP + Cob(I)yrinate a,c diamide + H+ => Adenosyl cobyrinate diamide + triphosphate(5-)  (cytosol)
   Genes: g.207235.CDS.1863

16. adenosylcobyric acid synthase (glutamine-hydrolysing), EC 6.3.5.10
   Adenosyl cobyrinate diamide + 4 ATP + 4 L-glutamine + 4 H2O => adenosyl-cobyric acid + 4 ADP + 4 L-glutamate(1-) + 4 H+ + 4 phosphate  (cytosol)
   Genes: g.207235.CDS.1512

17. adenosylcobinamide-phosphate synthase, EC 6.3.1.10
   adenosyl-cobyric acid + 1-Aminopropan-2-ol + ATP => Adenosyl cobinamide + ADP + H+ + phosphate  (cytosol)
   Genes: g.207235.CDS.1240

18. adenosylcobinamide-phosphate synthase, EC 6.3.1.10
   adenosyl-cobyric acid + D-1-Aminopropan-2-ol O-phosphate + ATP => Adenosyl cobinamide phosphate + ADP + H+ + phosphate  (cytosol)
   Genes: g.207235.CDS.1240

19. precorrin-3B C17-methyltransferase, EC 2.1.1.131
   S-Adenosyl-L-methionine + Precorrin 3B => S-Adenosyl-L-homocysteine + 3 H+ + Precorrin 4  (cytosol)
   Genes: g.207235.CDS.1

20. precorrin-4 C11-methyltransferase, EC 2.1.1.133
   S-Adenosyl-L-methionine + Precorrin 4 => S-Adenosyl-L-homocysteine + H+ + Precorrin 5  (cytosol)
   Genes: g.207235.CDS.669

21. precorrin-2 C20-methyltransferase, EC 2.1.1.130
   S-Adenosyl-L-methionine + dihydrosirohydrochlorin => S-Adenosyl-L-homocysteine + H+ + Precorrin 3 A  (cytosol)
   Genes: g.207235.CDS.1196

22. precorrin-6A reductase, EC 1.3.1.54
   H+ + NADPH + Precorrin 6A => NADP+ + Precorrin 6B  (cytosol)
   Genes: g.207235.CDS.543

23. precorrin-6Y C5,15-methyltransferase (decarboxylating), EC 2.1.1.132
   2 S-Adenosyl-L-methionine + Precorrin 6B => 2 S-Adenosyl-L-homocysteine + CO2 + 2 H+ + Precorrin 8  (cytosol)
   Genes: g.207235.CDS.407 or g.207235.CDS.407

24. precorrin-8X methylmutase, EC 5.4.99.61
   H+ + Precorrin 8 => Hydrogenobyrinate  (cytosol)
   Genes: g.207235.CDS.1 or g.207235.CDS.1261

25. Hydrogenobyrinate  <=> Hydrogenobyrinate a,c diamide
   2 ATP + 2 L-glutamine + H2O + Hydrogenobyrinate => 2 ADP + 2 L-glutamate(1-) + H+ + Hydrogenobyrinate a,c diamide + Diphosphate  (cytosol)
   Genes: g.207235.CDS.804

26. alpha-ribazole 5-phosphate phosphatase, EC 3.1.3.73
   N1-(5-Phospho-alpha-D-ribosyl)-5,6-dimethylbenzimidazole + H2O => phosphate + N1-(alpha-D-ribosyl)-5,6-dimethylbenzimidazole  (cytosol)
   Genes: g.207235.CDS.1749

27. threonine-phosphate decarboxylase
   H+ + L-Threonine O-3-phosphate => D-1-Aminopropan-2-ol O-phosphate + CO2  (cytosol)
   Genes: g.207235.CDS.1046

Subsystem: Vitamin B12 metabolism